One subsystem of Lactobacillus reuteri strain RC-14 (Tjmoutinho/Lactobacillus), a genome-scale metabolic model of Limosilactobacillus reuteri: 7 reactions and 4 genes.
The model file names no subsystems; reactions are grouped by the subsystem or pathway that their identifiers have in BiGG, VMH, KEGG or MetaCyc, so a group may be only a fragment of its pathway.

reaction | equation | compartment | EC | gene rule | PMID
rxn04723 | H2O + NAD + 3-Methylsalicylaldehyde <=> NADH + 2 H+ + 3-Methylsalicylate | cytosol | 1.2.1.- | 1598_._370_._peg_._176 | -
(2-naphthyl)methanol:NAD+ oxidoreductase | NAD + (2-Naphthyl)methanol <=> NADH + H+ + 2-Naphthaldehyde | cytosol | 1.1.1.1 | 1598_._370_._peg_._1887 or 1598_._370_._peg_._224 or 1598_._370_._peg_._535 | -
rxn04737 | H2O + NAD + 2-Naphthaldehyde <=> NADH + 2 H+ + 2-Naphthoic acid | cytosol | 1.2.1.- | 1598_._370_._peg_._176 | -
salicylaldehyde:NAD+ oxidoreductase | H2O + NAD + Salicylaldehyde <=> NADH + 2 H+ + SALC | cytosol | 1.2.1.-, 1.2.1.65 | 1598_._370_._peg_._176 | -
1-hydroxymethylnaphthalene:NAD+ oxidoreductase | NAD + 1-Naphthalenemethanol <=> NADH + H+ + 1-Naphthaldehyde | cytosol | 1.1.1.1 | 1598_._370_._peg_._1887 or 1598_._370_._peg_._224 or 1598_._370_._peg_._535 | -
rxn04727 | H2O + NAD + 1-Naphthaldehyde <=> NADH + 2 H+ + 1-Naphthoic acid | cytosol | 1.2.1.- | 1598_._370_._peg_._176 | -
rxn04744 | H2O + NAD + 4-Hydroxymethylsalicylaldehyde <=> NADH + 2 H+ + 4-Hydroxymethylsalicylate | cytosol | 1.2.1.- | 1598_._370_._peg_._176 | -

Subsystem: Naphthalene degradation